One subsystem of tarmodel_candida (hongzhonglu/AlphaGEM), a genome-scale metabolic model of an organism or community that the file does not name: 129 reactions and 102 genes.
The model file names no subsystems; reactions are grouped by the subsystem or pathway that their identifiers have in BiGG, VMH, KEGG or MetaCyc, so a group may be only a fragment of its pathway.

- H2O [cytosol] + ATP [cytosol] => H+ [extracellular space] + phosphate [cytosol] + ADP [cytosol]. ATPase, cytosolic (EC 3.6.1.5, 3.6.3.6), encoded by Q5A1A4. PMID 10409709.
- (R)-mevalonate [extracellular space] <=> (R)-mevalonate [cytosol]. (R)-mevalonate transport, encoded by Q59YT1 or Q5A6P6 or A0A1D8PLY7 or A0A1D8PKH9. PMID 15215118.
- 2-methylbutyl acetate [cytosol] => 2-methylbutyl acetate [extracellular space]. 2-methylbutyl transport, no gene assigned. PMID 10653746.
- gamma-aminobutyrate [extracellular space] + H+ [extracellular space] => gamma-aminobutyrate [cytosol] + H+ [cytosol]. 4-aminobutyrate transport, encoded by A0A1D8PDL9 or A0A1D8PGP7 or A0A1D8PGQ6 or A0A1D8PDH1 or A0A1D8PQM7 or Q5AMG7 or Q59QM3 or Q59WU0 or A0A1D8PPI5 or Q5A695 or A0A1D8PPG4.
- 5-aminolevulinate [extracellular space] + H+ [extracellular space] => 5-aminolevulinate [cytosol] + H+ [cytosol]. 5-aminolevulinate transport, encoded by A0A1D8PDL9 or A0A1D8PGP7 or A0A1D8PGQ6 or A0A1D8PDH1.
- 8-amino-7-oxononanoate [extracellular space] + H+ [extracellular space] <=> 8-amino-7-oxononanoate [cytosol] + H+ [cytosol]. 8-Amino-7-oxononanoate transport, encoded by Q5ACZ5 or A0A1D8PS37 or A0A1D8PGP7 or A0A1D8PGA9 or A0A1D8PCS6. PMID 10333520.
- acetate [cytosol] <=> acetate [extracellular space]. acetate transport, encoded by A0A1D8PHP8. PMID 14968426.
- adenine [extracellular space] + H+ [extracellular space] => adenine [cytosol] + H+ [cytosol]. adenine transport, encoded by A0A1D8PJQ2-A or A0A1D8PIH2-A or A0A1D8PJQ2 or A0A1D8PIH2 or A0A1D8PJQ2 or A0A1D8PIH2.
- allantoate [extracellular space] => allantoate [cytosol]. allantoate uniport, encoded by Q5AEF9 or Q59SR3 or Q5ANP1 or Q5AKV4 or Q59P89 or A0A1D8PN89.
- allantoin [extracellular space] => allantoin [cytosol]. allantoin uniport, encoded by A0A1D8PJM4.
- ammonium [extracellular space] <=> ammonium [cytosol]. ammonia transport, encoded by A0A1D8PGM7 or A0A1D8PJF2 or A0A1D8PJF2 or Q59WC3 or Q59UP8. PMID 12966084.
- H+ [extracellular space] + biotin [extracellular space] => H+ [cytosol] + biotin [cytosol]. biotin uptake, encoded by Q59MT5 or A0A1D8PTA4.
- D-fructose [extracellular space] => D-fructose [cytosol]. D-fructose transport, encoded by A0A1D8PG82 or A0A1D8PL74 or A0A1D8PTF7 or A0A1D8PTJ9 or A0A1D8PG81 or Q5AD47 or A0A1D8PG81. equation curated (Issue #332)
- (R)-lactate [extracellular space] + H+ [extracellular space] <=> (R)-lactate [cytosol] + H+ [cytosol]. D-lactate transport, encoded by A0A1D8PLY7 or A0A1D8PKH9.
- D-mannose [extracellular space] + H+ [extracellular space] => D-mannose [cytosol] + H+ [cytosol]. D-mannose transport, encoded by A0A1D8PG82 or A0A1D8PL74 or A0A1D8PTF7 or A0A1D8PTJ9 or A0A1D8PG81 or Q5AD47 or A0A1D8PG81.
- episterol [extracellular space] <=> episterol [cytosol]. episterol transport, encoded by A0A1D8PK15 or P78595. PMID 12077145.
- ergosterol [extracellular space] <=> ergosterol [cytosol]. ergosterol transport, encoded by A0A1D8PK15 or P78595. PMID 12077145.
- ethanolamine [extracellular space] <=> ethanolamine [cytosol]. ethanolamine transport, encoded by Q5ACZ5 or A0A1D8PS37 or A0A1D8PGP7 or A0A1D8PGA9 or A0A1D8PCS6. PMID 15201274.
- fecosterol [extracellular space] <=> fecosterol [cytosol]. fecosterol transport, encoded by A0A1D8PK15 or P78595. PMID 12077145.
- D-glucose [extracellular space] => D-glucose [cytosol]. glucose transport, encoded by Q5AK39 or Q5A8J5 or Q5AK39 or A0A1D8PG82 or A0A1D8PL74 or A0A1D8PTF7 or A0A1D8PTJ9 or A0A1D8PG81 or Q5AD47 or A0A1D8PG81 or Q5ALJ1 or A0A1D8PSC9. PMID 10618490.
- glutathione [extracellular space] => glutathione [cytosol]. glutathione transport, encoded by A0A1D8PS46 or A0A1D8PL16. PMID 10788431.
- 1-(sn-glycero-3-phospho)-1D-myo-inositol [extracellular space] <=> 1-(sn-glycero-3-phospho)-1D-myo-inositol [cytosol]. glycero-3-phospho-1-inositol transport, encoded by A0A1D8PN14 or Q5A1L6 or Q59Q30 or A0A1D8PN12. PMID 15145930.
- sn-glycero-3-phosphocholine [extracellular space] <=> sn-glycero-3-phosphocholine [cytosol]. glycero-3-phosphocholine transport, encoded by A0A1D8PN14 or Q5A1L6 or Q59Q30 or A0A1D8PN12. PMID 15145930.
- glycerol [extracellular space] + H+ [extracellular space] => glycerol [cytosol] + H+ [cytosol]. glycerol transport, encoded by Q5A8J5 or Q5AKZ2 or Q5AKZ2. PMID 15703210, 21623372.
- L-glycine [extracellular space] + H+ [extracellular space] <=> L-glycine [cytosol] + H+ [cytosol]. glycine transport, encoded by Q5AIA8 or A0A1D8PCR4 or A0A1D8PJU0 or Q59WG4 or A0A1D8PQM7 or Q5AMG7 or A0A1D8PN88 or Q5AL37 or A0A1D8PU34 or A0A1D8PU37 or Q59QM3 or Q59WU0 or A0A1D8PPI5 or Q5A695 or A0A1D8PPG4 or A0A1D8PMB1 or Q59RL1 or A0A1D8PK89 or Q5AG77 or A0A1D8PNP3 or Q59WB3. PMID 9573211.
- guanine [extracellular space] + H+ [extracellular space] <=> guanine [cytosol] + H+ [cytosol]. guanine transport, encoded by A0A1D8PJQ2-A or A0A1D8PIH2-A or A0A1D8PJQ2 or A0A1D8PIH2 or A0A1D8PJQ2 or A0A1D8PIH2.
- iron(2+) [extracellular space] => iron(2+) [cytosol]. iron (II) transport, encoded by A0A1D8PPE6 or A0A1D8PPD8 or A0A1D8PPE2 or Q5A503 or A0A1D8PPC9. PMID 9115232.
- isoamyl acetate [cytosol] => isoamyl acetate [extracellular space]. isoamyl acetate transport, no gene assigned. PMID 10653746.
- isobutyl acetate [cytosol] => isobutyl acetate [extracellular space]. isobutyl acetate transport, no gene assigned. PMID 10653746.
- L-alanine [extracellular space] + H+ [extracellular space] <=> L-alanine [cytosol] + H+ [cytosol]. L-alanine transport, encoded by Q5AIA8 or A0A1D8PCR4 or A0A1D8PJU0 or Q59WG4 or A0A1D8PQM7 or Q5AMG7 or A0A1D8PN88 or Q5AL37 or A0A1D8PU34 or A0A1D8PU37 or Q59QM3 or Q59WU0 or A0A1D8PPI5 or Q5A695 or A0A1D8PPG4 or A0A1D8PMB1 or Q59RL1 or A0A1D8PK89 or Q5AG77 or A0A1D8PNP3 or Q59WB3. PMID 7495881, 9489675.
- H+ [extracellular space] + L-arginine [extracellular space] <=> H+ [cytosol] + L-arginine [cytosol]. L-arganine transport, encoded by A0A1D8PJU0 or Q59WG4 or A0A1D8PQM7 or Q5AMG7 or A0A1D8PN88 or Q5AL37 or A0A1D8PU34 or A0A1D8PU37 or Q59QM3 or Q59WU0 or A0A1D8PPI5 or Q5A695 or A0A1D8PPG4 or A0A1D8PMB1 or Q59RL1 or A0A1D8PK89 or Q5AG77 or A0A1D8PNP3 or Q59WB3.
- (R)-carnitine [extracellular space] <=> (R)-carnitine [cytosol]. L-carnitine transport, encoded by Q5AMG7.
- L-cysteine [extracellular space] + H+ [extracellular space] <=> L-cysteine [cytosol] + H+ [cytosol]. L-cystine transport, encoded by A0A1D8PJU0 or Q59WG4 or Q5A695 or A0A1D8PN88 or Q5AL37 or A0A1D8PU37 or A0A1D8PU34 or A0A1D8PU37 or A0A1D8PMB1 or Q59RL1 or A0A1D8PK89 or Q5AG77 or A0A1D8PNP3 or Q59WB3. PMID 9573211.
- L-glutamine [extracellular space] + H+ [extracellular space] <=> L-glutamine [cytosol] + H+ [cytosol]. L-glutamine transport, encoded by Q5AIA8 or A0A1D8PCR4 or A0A1D8PJU0 or Q59WG4 or Q5A695 or A0A1D8PN88 or Q5AL37 or A0A1D8PU34 or A0A1D8PU37 or A0A1D8PMB1 or Q59RL1 or A0A1D8PK89 or Q5AG77 or A0A1D8PNP3 or Q59WB3.
- (S)-lactate [extracellular space] + H+ [extracellular space] => (S)-lactate [cytosol] + H+ [cytosol]. L-lactate transport, encoded by A0A1D8PLY7 or A0A1D8PKH9. PMID 10198029.
- H+ [extracellular space] + L-lysine [extracellular space] <=> H+ [cytosol] + L-lysine [cytosol]. L-lysine transport, encoded by A0A1D8PJU0 or Q59WG4 or A0A1D8PN88 or Q5AL37 or A0A1D8PU34 or A0A1D8PU37 or Q59QM3 or Q59WU0 or A0A1D8PPI5 or Q5A695 or A0A1D8PPG4 or A0A1D8PMB1 or Q59RL1 or A0A1D8PK89 or Q5AG77 or A0A1D8PNP3 or Q59WB3.
- L-methionine [extracellular space] + H+ [extracellular space] <=> L-methionine [cytosol] + H+ [cytosol]. L-methionine transport, encoded by Q5A3J0 or A0A1D8PJQ5 or A0A1D8PJU0 or Q59WG4 or Q5A695 or A0A1D8PN88 or Q5AL37 or A0A1D8PU37 or A0A1D8PU34 or A0A1D8PU37 or A0A1D8PMB1 or Q59RL1 or A0A1D8PK89 or Q5AG77 or A0A1D8PNP3 or Q59WB3.
- L-proline [extracellular space] + H+ [extracellular space] <=> L-proline [cytosol] + H+ [cytosol]. L-proline transport, encoded by A0A1D8PJU0 or Q59WG4 or A0A1D8PQM7 or Q5AMG7 or A0A1D8PN88 or Q5AL37 or A0A1D8PU34 or A0A1D8PU37 or Q59QM3 or Q59WU0 or A0A1D8PPI5 or Q5A695 or A0A1D8PPG4 or A0A1D8PMB1 or Q59RL1 or A0A1D8PK89 or Q5AG77 or A0A1D8PNP3 or Q59WB3.
- lanosterol [extracellular space] <=> lanosterol [cytosol]. lanosterol transport, encoded by A0A1D8PK15 or P78595. PMID 12077145.
- maltose [extracellular space] + H+ [extracellular space] => maltose [cytosol] + H+ [cytosol]. maltose transport, encoded by Q5AK39 or Q5AK39 or Q5AK39 or Q5AK39. PMID 7483839.
- nicotinate [extracellular space] <=> nicotinate [cytosol]. nicotinate transport, encoded by A0A1D8PSE5 or Q5A896 or Q59P89 or A0A1D8PNL8. PMID 10869563.
- H+ [extracellular space] + ornithine [extracellular space] <=> H+ [cytosol] + ornithine [cytosol]. orntithine transport, encoded by A0A1D8PJU0 or Q59WG4 or Q5A695 or A0A1D8PN88 or Q5AL37 or A0A1D8PU34 or A0A1D8PU37 or A0A1D8PMB1 or Q59RL1 or A0A1D8PK89 or Q5AG77 or A0A1D8PNP3 or Q59WB3.
- H+ [extracellular space] + (R)-pantothenate [extracellular space] <=> H+ [cytosol] + (R)-pantothenate [cytosol]. pantothenate transport, encoded by A0A1D8PPX9.
- phenethyl acetate [cytosol] => phenethyl acetate [extracellular space]. phenethyl acetate transport, no gene assigned. PMID 10653746.
- H+ [extracellular space] + phosphate [extracellular space] <=> H+ [cytosol] + phosphate [cytosol]. phosphate transport, encoded by Q5AMP8 or Q59VZ6 or Q5A1L6.
- H+ [extracellular space] + potassium [extracellular space] <=> H+ [cytosol] + potassium [cytosol]. potassium transport, encoded by Q59NG8. PMID 3043197.
- H+ [cytosol] + putrescine [extracellular space] <=> H+ [extracellular space] + putrescine [cytosol]. putrescine transport, encoded by A0A1D8PSL9 or A0A1D8PJQ4 or A0A1D8PRK9 or G1UB37. PMID 9920864.
- pyruvate [extracellular space] + H+ [extracellular space] <=> pyruvate [cytosol] + H+ [cytosol]. pyruvate transport, encoded by A0A1D8PLY7 or A0A1D8PKH9.
- S-adenosyl-L-methionine [extracellular space] + H+ [extracellular space] => S-adenosyl-L-methionine [cytosol] + H+ [cytosol]. S-adenosyl-L-methionine transport, encoded by A0A1D8PMB1 or Q59RL1 or A0A1D8PK89 or Q5AG77 or A0A1D8PNP3 or Q59WB3.
- S-methyl-L-methionine [extracellular space] + H+ [extracellular space] => S-methyl-L-methionine [cytosol] + H+ [cytosol]. S-methylmethionine permease, encoded by A0A1D8PK89 or Q5AG77 or A0A1D8PNP3 or Q59WB3.
- H+ [extracellular space] + sodium [cytosol] <=> H+ [cytosol] + sodium [extracellular space]. sodium proton antiporter, encoded by Q59NG8.
- H+ [cytosol] + spermidine [extracellular space] <=> H+ [extracellular space] + spermidine [cytosol]. spermidine transport, encoded by Q5AMG7 or A0A1D8PSL9 or A0A1D8PJU0 or Q59WG4 or Q5A695 or A0A1D8PN88 or Q5AL37 or A0A1D8PU34 or A0A1D8PU37 or A0A1D8PJQ4 or A0A1D8PRK9 or G1UB37 or A0A1D8PMB1 or Q59RL1 or A0A1D8PK89 or Q5AG77 or A0A1D8PNP3 or Q59WB3 or A0A1D8PNR5 or Q59UP3 or Q5AKW0 or A0A1D8PJY8 or A0A1D8PDB5. PMID 17218313, 9920864.
- H+ [cytosol] + spermine [extracellular space] <=> H+ [extracellular space] + spermine [cytosol]. spermine transport, encoded by A0A1D8PEG8 or A0A1D8PSL9 or A0A1D8PEG8 or A0A1D8PJQ4 or A0A1D8PRK9 or G1UB37. PMID 9920864.
- sulphite [cytosol] => sulphite [extracellular space]. sulfite transport, encoded by A0A1D8PHX8 or Q5A3Z6. PMID 10870099.
- taurine [cytosol] <=> taurine [extracellular space]. taurine transport, no gene assigned. PMID 8293962.
- thiamine [extracellular space] + H+ [extracellular space] => thiamine [cytosol] + H+ [cytosol]. thiamine transport, encoded by A0A1D8PJM4 or A0A1D8PJM4 or A0A1D8PJM4. MetaNetX ID curated (PR #220)
- urea [extracellular space] + 2 H+ [extracellular space] <=> urea [cytosol] + 2 H+ [cytosol]. urea transport, encoded by A0A1D8PNR5 or Q59UP3 or Q5AKW0 or A0A1D8PJY8 or A0A1D8PDB5.
- uridine [extracellular space] + H+ [extracellular space] => uridine [cytosol] + H+ [cytosol]. uridine transport, encoded by A0A1D8PJM4. PMID 10827169.
- H2O [extracellular space] <=> H2O [cytosol]. water diffusion, encoded by Q5A1Z4. PMID 9765289.
- 2-isopropylmalate [cytosol] <=> 2-isopropylmalate [extracellular space]. 2-isopropylmalate transport, no gene assigned.
- 2-methylbutanol [cytosol] <=> 2-methylbutanol [extracellular space]. 2-methyl-1-butanol transport, no gene assigned.
- 2-methylbutanal [cytosol] <=> 2-methylbutanal [extracellular space]. 2-methylbutanal transport, no gene assigned.
- isobutyraldehyde [cytosol] <=> isobutyraldehyde [extracellular space]. 2-methylpropanal transport, no gene assigned.
- 2-phenylethanol [extracellular space] <=> 2-phenylethanol [cytosol]. 2-phenylethanol transport, no gene assigned.
- (S)-3-methyl-2-oxopentanoate [extracellular space] <=> (S)-3-methyl-2-oxopentanoate [cytosol]. 3-methyl-oxopentanoate trasport, no gene assigned.
- 3-methylbutanal [cytosol] <=> 3-methylbutanal [extracellular space]. 3-methylbutanal transport, no gene assigned. MetaNetX ID curated (PR #220)
- acetaldehyde [extracellular space] <=> acetaldehyde [cytosol]. acetaldehyde transport, no gene assigned.
- (S)-malate [extracellular space] + 2-oxoglutarate [cytosol] <=> (S)-malate [cytosol] + 2-oxoglutarate [extracellular space]. alpha-ketoglutarate/malate transporter, no gene assigned.
- (S)-malate [extracellular space] <=> (S)-malate [cytosol]. L-malate transport, no gene assigned.
- carbon dioxide [cytosol] <=> carbon dioxide [extracellular space]. CO2 transport, no gene assigned.
- D-arabinose [extracellular space] <=> D-arabinose [cytosol]. D-arabinose transport, encoded by A0A1D8PG82 or A0A1D8PL74 or A0A1D8PTF7 or A0A1D8PTJ9 or A0A1D8PG81 or Q5AD47 or A0A1D8PG81.
- alpha-D-glucosamine 6-phosphate [extracellular space] <=> alpha-D-glucosamine 6-phosphate [cytosol]. D-glucosamine 6-phosphate uniport, no gene assigned.
- D-glucitol [extracellular space] <=> D-glucitol [cytosol]. D-sorbitol transport, encoded by A0A1D8PG82 or A0A1D8PL74 or A0A1D8PTF7 or A0A1D8PTJ9 or A0A1D8PG81 or Q5AD47 or A0A1D8PG81.
- D-xylose [extracellular space] <=> D-xylose [cytosol]. D-xylose transport, encoded by A0A1D8PG82 or A0A1D8PL74 or A0A1D8PTF7 or A0A1D8PTJ9 or Q5AD47 or A0A1D8PG81.
- 2'-deoxyadenosine [extracellular space] => 2'-deoxyadenosine [cytosol]. deoxyadenosine transport, no gene assigned.
- deoxycytidine [extracellular space] => deoxycytidine [cytosol]. deoxycytidine transport, no gene assigned.
- 2'-deoxyguanosine [extracellular space] => 2'-deoxyguanosine [cytosol]. deoxyguanosine transport, no gene assigned.
- 2'-deoxyinosine [extracellular space] => 2'-deoxyinosine [cytosol]. deoxyinosine transport, no gene assigned.
- 2'-deoxyuridine [extracellular space] => 2'-deoxyuridine [cytosol]. deoxyuridine transport, encoded by A0A1D8PJM4.
- dTTP [extracellular space] <=> dTTP [cytosol]. dTTP uniport, no gene assigned.
- ethanol [cytosol] <=> ethanol [extracellular space]. ethanol transport, no gene assigned.
- myristate [extracellular space] <=> myristate [cytosol]. myristate (n-C14:0) transport, no gene assigned.
- formate [extracellular space] <=> formate [cytosol]. formate transport, encoded by Q59YT1 or Q5A6P6.
- glycolaldehyde [extracellular space] <=> glycolaldehyde [cytosol]. glycoaldehyde transport, no gene assigned.
- glyoxylate [cytosol] <=> glyoxylate [extracellular space]. glyoxylate transport, encoded by Q59YT1 or Q5A6P6.
- guanosine [extracellular space] => guanosine [cytosol]. guanosine transport, no gene assigned.
- H+ [extracellular space] => H+ [cytosol]. H+ diffusion, no gene assigned.
- palmitate [extracellular space] <=> palmitate [cytosol]. hexadecanoate (n-C16:0) transport, encoded by Q59NN4.
- palmitoleate [extracellular space] <=> palmitoleate [cytosol]. hexadecenoate (n-C16:1) transport, encoded by Q59NN4.
- hypoxanthine [extracellular space] <=> hypoxanthine [cytosol]. hypoxanthine transport, no gene assigned.
- inosine [extracellular space] => inosine [cytosol]. inosine transport, no gene assigned.
- isoamylol [cytosol] <=> isoamylol [extracellular space]. isoamyl alcohol transport, no gene assigned.
- isobutanol [cytosol] <=> isobutanol [extracellular space]. isobutyl alcohol transport, no gene assigned.
- L-arabinitol [extracellular space] <=> L-arabinitol [cytosol]. L-arabinitol transport, no gene assigned.
- L-arabinose [extracellular space] <=> L-arabinose [cytosol]. L-arabinoase transport, encoded by A0A1D8PG82 or A0A1D8PL74 or A0A1D8PTF7 or A0A1D8PTJ9 or A0A1D8PG81 or Q5AD47 or A0A1D8PG81.
- L-homoserine [extracellular space] <=> L-homoserine [cytosol]. L-homoserine transport, no gene assigned.
- L-glucitol [extracellular space] <=> L-glucitol [cytosol]. L-sorbitol transport, encoded by A0A1D8PG82 or A0A1D8PL74 or A0A1D8PTF7 or A0A1D8PTJ9 or A0A1D8PG81 or Q5AD47 or A0A1D8PG81.
- L-sorbose [extracellular space] <=> L-sorbose [cytosol]. L-sorbose transport, encoded by A0A1D8PG82 or A0A1D8PL74 or A0A1D8PTF7 or A0A1D8PTJ9 or A0A1D8PG81 or Q5AD47 or A0A1D8PG81.
- NMN [extracellular space] => NMN [cytosol]. NMN transport, no gene assigned.
- oxygen [extracellular space] <=> oxygen [cytosol]. O2 transport, no gene assigned.
- stearate [extracellular space] <=> stearate [cytosol]. octadecanoate (n-C18:0) transport, encoded by Q59NN4.
- oxaloacetate [cytosol] <=> oxaloacetate [extracellular space]. oxaloacetate transport, no gene assigned.
- glutathione disulfide [extracellular space] => glutathione disulfide [cytosol]. oxidized glutathione uniport, encoded by A0A1D8PS46 or A0A1D8PL16.
- adenosine 3',5'-bismonophosphate [extracellular space] <=> adenosine 3',5'-bismonophosphate [cytosol]. PAP uniport, no gene assigned.
- phenylacetaldehyde [cytosol] <=> phenylacetaldehyde [extracellular space]. phenylacetaldehyde transport, no gene assigned.
- riboflavin [extracellular space] => riboflavin [cytosol]. riboflavin transport, encoded by Q5AAP8.
- D-ribose [extracellular space] => D-ribose [cytosol]. ribose transporter, encoded by A0A1D8PG82 or A0A1D8PL74 or A0A1D8PTF7 or A0A1D8PTJ9 or A0A1D8PG81 or Q5AD47 or A0A1D8PG81.
- thymidine [extracellular space] <=> thymidine [cytosol]. thymidine transport, no gene assigned.
- trehalose [cytosol] + H+ [cytosol] <=> trehalose [extracellular space] + H+ [extracellular space]. trehalose transporter, encoded by Q5AK39. PMID 10957961.
- tryptophol [cytosol] <=> tryptophol [extracellular space]. tryptophol transport, no gene assigned.
- 9H-xanthine [extracellular space] <=> 9H-xanthine [cytosol]. xanthine transport, no gene assigned.
- xanthosine [extracellular space] => xanthosine [cytosol]. xanthosine transport, no gene assigned.
- xylitol [extracellular space] <=> xylitol [cytosol]. xylitol transport, encoded by A0A1D8PG82 or A0A1D8PL74 or A0A1D8PTF7 or A0A1D8PTJ9 or Q5AD47 or A0A1D8PG81.
- octanoate [extracellular space] <=> octanoate [cytosol]. octanoate (n-C8:0) transport, no gene assigned.
- laurate [extracellular space] <=> laurate [cytosol]. laurate (n-C12:0) transport, encoded by Q59NN4.
- hexanoate [extracellular space] <=> hexanoate [cytosol]. hexanoate (n-C6:0) transport, encoded by Q59YT1 or Q5A6P6.
- oleate [extracellular space] <=> oleate [cytosol]. octadecenoate (n-C18:1) transport, encoded by Q59NN4.
- methanol [cytosol] => methanol [extracellular space]. Methanol diffusion, no gene assigned. added after the Biolog update (PR #149); rhea:34871;methyl alpha-D-glucopyranoside_C Source
- D-tagatose [extracellular space] <=> D-tagatose [cytosol]. D-tagatose uptake via diffusion, encoded by A0A1D8PG82 or A0A1D8PL74 or A0A1D8PTF7 or A0A1D8PTJ9 or A0A1D8PG81 or Q5AD47 or A0A1D8PG81. added after the Biolog update (PR #149); D-tagatose_C Source
- choline phosphate [extracellular space] <=> choline phosphate [cytosol]. Choline phosphate intracellular transport, no gene assigned. added after the Biolog update (PR #149); choline phosphate_P Source
- thiosulfate [extracellular space] <=> thiosulfate [cytosol]. thiosulfate transport, no gene assigned. added after the Biolog update (PR #149); rhea:32807;thiosulfate_S Source
- D-Glucosamine [extracellular space] <=> D-Glucosamine [cytosol]. D-glucosamine transport via diffusion (extracellular to periplasm), no gene assigned. added after the Biolog update (PR #149); seed:rxn08593;D-Glucosamine_C Source
- 2-deoxy-D-ribose [extracellular space] <=> 2-deoxy-D-ribose [cytosol]. 2-deoxy-D-ribose transport, encoded by A0A1D8PG82 or A0A1D8PL74 or A0A1D8PTF7 or A0A1D8PTJ9 or A0A1D8PG81 or Q5AD47 or A0A1D8PG81. added after the Biolog update (PR #149); 2-deoxy-D-ribose_C Source
- N-acetyl-L-glutamate [extracellular space] <=> N-acetyl-L-glutamate [cytosol]. N-acetyl-L-glutamate transport, no gene assigned. added after the Biolog update (PR #149); N-acetyl-L-glutamate_N Source
- lipoamide [extracellular space] + H+ [extracellular space] <=> lipoamide [cytosol] + H+ [cytosol]. Lipoamide transport via proton symport, no gene assigned. added after the Biolog update (PR #149); seed:rxn12577;lipoamide_S Source
- H+ [extracellular space] + Zn(2+) [extracellular space] <=> H+ [cytosol] + Zn(2+) [cytosol]. Zn(2+) transport, encoded by A0A1D8PGN5 or A0A1D8PGN5. added for BiomassUpdate (PR #174)
- ADP-ribose [cytosol] <=> ADP-ribose [nucleus]. ADP-ribose transport, no gene assigned. added after Gapfilling (PR #185); unknown transporter
- choline [extracellular space] + H+ [extracellular space] => choline [cytosol] + H+ [cytosol]. choline transport, encoded by Q5ACZ5 or A0A1D8PS37 or A0A1D8PGP7 or A0A1D8PGA9 or A0A1D8PCS6.
- choline [cytosol] <=> choline [extracellular space]. Protein PNS1 (pH nine-sensitive protein 1), encoded by Q5AB93. added after new annotation (PR #142)

Genes: Q5A1A4, Q59YT1, Q5A6P6, A0A1D8PLY7, A0A1D8PKH9, A0A1D8PDL9, A0A1D8PGP7, A0A1D8PGQ6, A0A1D8PDH1, A0A1D8PQM7, Q5AMG7, Q59QM3, Q59WU0, A0A1D8PPI5, Q5A695, A0A1D8PPG4, Q5ACZ5, A0A1D8PS37, A0A1D8PGA9, A0A1D8PCS6, A0A1D8PHP8, A0A1D8PJQ2-A, A0A1D8PIH2-A, A0A1D8PJQ2, A0A1D8PIH2, Q5AEF9, Q59SR3, Q5ANP1, Q5AKV4, Q59P89, A0A1D8PN89, A0A1D8PJM4, A0A1D8PGM7, A0A1D8PJF2, Q59WC3, Q59UP8, Q59MT5, A0A1D8PTA4, A0A1D8PG82, A0A1D8PL74, A0A1D8PTF7, A0A1D8PTJ9, A0A1D8PG81, Q5AD47, A0A1D8PK15, P78595, Q5AK39, Q5A8J5, Q5ALJ1, A0A1D8PSC9, A0A1D8PS46, A0A1D8PL16, A0A1D8PN14, Q5A1L6, Q59Q30, A0A1D8PN12, Q5AKZ2, Q5AIA8, A0A1D8PCR4, A0A1D8PJU0, Q59WG4, A0A1D8PN88, Q5AL37, A0A1D8PU34, A0A1D8PU37, A0A1D8PMB1, Q59RL1, A0A1D8PK89, Q5AG77, A0A1D8PNP3, Q59WB3, A0A1D8PPE6, A0A1D8PPD8, A0A1D8PPE2, Q5A503, A0A1D8PPC9, Q5A3J0, A0A1D8PJQ5, A0A1D8PSE5, Q5A896, A0A1D8PNL8, A0A1D8PPX9, Q5AMP8, Q59VZ6, Q59NG8, A0A1D8PSL9, A0A1D8PJQ4, A0A1D8PRK9, G1UB37, A0A1D8PNR5, Q59UP3, Q5AKW0, A0A1D8PJY8, A0A1D8PDB5, A0A1D8PEG8, A0A1D8PHX8, Q5A3Z6, Q5A1Z4, Q59NN4, Q5AAP8, Q5AB93, A0A1D8PGN5

Subsystem: Transport, extracellular